664662.50 (emmamglass/Bacterial_Pathogens_GENRE_Database): Glycine, serine and threonine metabolism
Organism: Borreliella bavariensis
3 reactions and 3 genes.
The model file names no subsystems; reactions are grouped by the subsystem or pathway that their identifiers have in BiGG, VMH, KEGG or MetaCyc, so a group may be only a fragment of its pathway.
Identifiers like kci:CKCE_0405 are KEGG genes, often of other species, which seem to stand in for this genome's matching genes.

1. Aspartate-Semialdehyde Dehydrogenase, EC 1.2.1.11
   4-Phospho-L-aspartate + NADPH + H+ ⇌ L-Aspartate4-semialdehyde + NADP + Phosphate  (cytosol)
   Genes: kci:CKCE_0405

2. Creatine amidinohydrolase, EC 3.5.3.3
   Creatine + H2O → Urea + Sarcosine  (cytosol)
   Genes: djj:COP05_06865

3. 5,10-Methylenetetrahydrofolate:glycine hydroxymethyltransferase, EC 2.1.2.1
   L-Serine + Tetrahydrofolate ⇌ H2O + Glycine + 5-10-Methylenetetrahydrofolate  (cytosol)
   Genes: bga:BG0614

Genes: kci:CKCE_0405, djj:COP05_06865, bga:BG0614